2-Oxocarboxylic acid metabolism - Mycoplasmoides gallisepticum S6
KEGG pathway mgz01210
Organism: Mycoplasmoides gallisepticum S6 (Prokaryotes > Bacteria > Mycoplasmatota > Mycoplasmoides)
Derived from the reference map by orthology, which does not show that the pathway is active here.
Class: Pathway map

2-Oxocarboxylic acids, also called 2-oxo acids and alpha-keto acids, are the most elementary set of metabolites that includes pyruvate (2-oxopropanoate), 2-oxobutanoate, oxaloacetate (2-oxosuccinate) and 2-oxoglutarate. This diagram illustrates the architecture of chain extension and modification reaction modules for 2-oxocarboxylic acids. The chain extension module RM001 is a tricarboxylic pathway where acetyl-CoA derived carbon is used to extend the chain length by one. The chain modification modules RM002 (including RM032) and RM033, together with a reductive amination step (RC00006 or RC00036), generate basic and branched-chain amino acids, respectively. The modification module RM030 is used in the biosynthesis of glucosinolates, a class of plant secondary metabolites, for conversion to oxime followed by addition of thio-glucose moiety. Furthermore, the chain extension from 2-oxoadipate to 2-oxosuberate is followed by coenzyme B biosynthesis in methonogenic archaea.

Reactions
2-Oxoglutarate => Succinyl-CoA. 2-Oxoglutarate + CoA + NAD+ <=> Succinyl-CoA + CO2 + NADH + H+ (R08549, EC 1.2.1.105). Catalysed by dihydrolipoyl dehydrogenase: lpd (GCW_02735).
2-Oxoadipate => Glutaryl-CoA. 2-Oxoadipate + CoA + NAD+ <=> Glutaryl-CoA + CO2 + NADH + H+ (R01933, EC 1.2.1.-). Catalysed by dihydrolipoyl dehydrogenase: lpd.
Pyruvate => Acetyl-CoA. Pyruvate + CoA + NAD+ <=> Acetyl-CoA + CO2 + NADH + H+ (R00209, EC 1.2.1.104). Catalysed by pyruvate dehydrogenase E1 component subunit alpha: acoA (GCW_02750); pyruvate dehydrogenase E1 component subunit beta: acoB (GCW_02745); dihydrolipoyl dehydrogenase: lpd; pyruvate dehydrogenase E2 component (dihydrolipoyllysine-residue acetyltransferase): aceF (GCW_02740).
3-Methyl-2-oxobutanoic acid => 2-Methylpropanoyl-CoA. 3-Methyl-2-oxobutanoic acid + CoA + NAD+ <=> 2-Methylpropanoyl-CoA + CO2 + NADH + H+ (R01210, EC 1.2.1.25). Catalysed by dihydrolipoyl dehydrogenase: lpd.
(S)-3-Methyl-2-oxopentanoic acid => (S)-2-Methylbutanoyl-CoA. (S)-3-Methyl-2-oxopentanoic acid + CoA + NAD+ <=> (S)-2-Methylbutanoyl-CoA + CO2 + NADH + H+ (R03171, EC 1.2.1.25). Catalysed by dihydrolipoyl dehydrogenase: lpd.
4-Methyl-2-oxopentanoate => 3-Methylbutanoyl-CoA. 4-Methyl-2-oxopentanoate + CoA + NAD+ <=> 3-Methylbutanoyl-CoA + CO2 + NADH + H+ (R01651, EC 1.2.1.25). Catalysed by dihydrolipoyl dehydrogenase: lpd.

Modules complete in this genome
Pyruvate oxidation, pyruvate => acetyl-CoA (M00307)
